Reactions with no subsystem in Escherichia coli (genome 562.58214) (part 3 of 5)
Subsystem of BiGGr 562_58214, a genome-scale metabolic model of Escherichia coli (genome 562.58214). It holds 578 reactions and 252 genes.

227. Ribonucleoside-triphosphate reductase (CTP) (flavodoxin) (__Ecoli_panGEMs__RNTR3c2)
   CTP(4-) + 2 Flavodoxin reduced + 2 hydron → dCTP(4-) + 2 Flavodoxin semi oxidized + H2O  (cytosol)
   Genes: (FOMECMBE_02669 and FOMECMBE_01407 and FOMECMBE_02341 and FOMECMBE_02342) or (FOMECMBE_02669 and FOMECMBE_03756 and FOMECMBE_02341 and FOMECMBE_02342) or (FOMECMBE_03756 and FOMECMBE_02341) or (FOMECMBE_01407 and FOMECMBE_02341)

228. Ribonucleoside-triphosphate reductase (UTP) (flavodoxin) (__Ecoli_panGEMs__RNTR4c2)
   2 Flavodoxin reduced + 2 hydron + UTP(4-) → dUTP(4-) + 2 Flavodoxin semi oxidized + H2O  (cytosol)
   Genes: (FOMECMBE_02669 and FOMECMBE_01407 and FOMECMBE_02341 and FOMECMBE_02342) or (FOMECMBE_02669 and FOMECMBE_03756 and FOMECMBE_02341 and FOMECMBE_02342) or (FOMECMBE_01407 and FOMECMBE_02341) or (FOMECMBE_03756 and FOMECMBE_02341)

229. 3-Oxo-glutaryl-[ACP] methyl ester synthase (__Ecoli_panGEMs__OGMEACPS)
   hydron + Malonyl-[acyl-carrier protein] + malonyl-CoA methyl ester(4-) → CO2 + coenzyme A(4-) + 3-Oxo-glutaryl-[acyl-carrier protein] methyl ester  (cytosol)
   Genes: FOMECMBE_00935

230. 3-Oxo-glutaryl-[ACP] methyl ester reductase (__Ecoli_panGEMs__OGMEACPR)
   hydron + NADPH(4-) + 3-Oxo-glutaryl-[acyl-carrier protein] methyl ester → 3-Hydroxyglutaryl-[acyl-carrier protein] methyl ester + NADP(3-)  (cytosol)
   Genes: FOMECMBE_00933

231. 3-Oxo-glutaryl-[ACP] methyl ester dehydratase (__Ecoli_panGEMs__OGMEACPD)
   3-Hydroxyglutaryl-[acyl-carrier protein] methyl ester → Enoylglutaryl-[acyl-carrier protein] methyl ester + H2O  (cytosol)
   Genes: FOMECMBE_02016

232. Enoylglutaryl-[ACP] methyl ester reductase (__Ecoli_panGEMs__EGMEACPR)
   Enoylglutaryl-[acyl-carrier protein] methyl ester + hydron + NADPH(4-) → Glutaryl-[acyl-carrier protein] methyl ester + NADP(3-)  (cytosol)
   Genes: FOMECMBE_00753

233. 3-Oxo-pimeloyl-[ACP] methyl ester synthase (__Ecoli_panGEMs__OPMEACPS)
   Glutaryl-[acyl-carrier protein] methyl ester + hydron + Malonyl-[acyl-carrier protein] → Acyl carrier protein + CO2 + 3-Oxo-pimeloyl-[acyl-carrier protein] methyl ester  (cytosol)
   Genes: FOMECMBE_04301

234. 3-Oxo-pimeloyl-[ACP] methyl ester reductase (__Ecoli_panGEMs__OPMEACPR)
   hydron + NADPH(4-) + 3-Oxo-pimeloyl-[acyl-carrier protein] methyl ester → 3-Hydroxypimeloyl-[acyl-carrier protein] methyl ester + NADP(3-)  (cytosol)
   Genes: FOMECMBE_00933

235. 3-Oxo-pimeloyl-[ACP] methyl ester dehydratase (__Ecoli_panGEMs__OPMEACPD)
   3-Hydroxypimeloyl-[acyl-carrier protein] methyl ester → Enoylpimeloyl-[acyl-carrier protein] methyl ester + H2O  (cytosol)
   Genes: FOMECMBE_02016

236. Enoylpimeloyl-[ACP] methyl ester reductase (__Ecoli_panGEMs__EPMEACPR)
   Enoylpimeloyl-[acyl-carrier protein] methyl ester + hydron + NADPH(4-) → NADP(3-) + Pimeloyl-[acyl-carrier protein] methyl ester  (cytosol)
   Genes: FOMECMBE_00753

237. Pimeloyl-[ACP] methyl ester esterase (__Ecoli_panGEMs__PMEACPE)
   H2O + Pimeloyl-[acyl-carrier protein] methyl ester → methanol + Pimeloyl-[acyl-carrier protein]  (cytosol)
   Genes: FOMECMBE_03224

238. 8-amino-7-oxononanoate synthase (__Ecoli_panGEMs__AOXSr2)
   L-alanine + Pimeloyl-[acyl-carrier protein] → (8S)-8-amino-7-oxononanoic acid zwitterion + Acyl carrier protein + CO2  (cytosol)
   Genes: FOMECMBE_01307

239. 3-hydroxy-2,4-pentadione 5-phosphate thiolase (__Ecoli_panGEMs__PAI2T)
   coenzyme A(4-) + 3-hydroxy-5-phosphonooxypentane-2,4-dione → acetyl-CoA(4-) + glycerone phosphate(2-)  (cytosol)
   Genes: FOMECMBE_00573

240. DTDP-4-amino-4,6-dideoxy-D-glucose acetyltransferase (__Ecoli_panGEMs__TDPADGAT)
   acetyl-CoA(4-) + DTDP-4-amino-4,6-dideoxy-D-galactose → coenzyme A(4-) + DTDP-4-acetamido-4,6-dideoxy-D-galactose + hydron  (cytosol)
   Genes: FOMECMBE_02797

241. DTDP-N-4-acetamido-4,6-dideoxy-D-galactose transferase (__Ecoli_panGEMs__AADDGT)
   DTDP-4-acetamido-4,6-dideoxy-D-galactose + beta-D-ManNAcA-(1->4)-alpha-D-GlcNAc-1-diphospho-ditrans,polycis-undecaprenol(3-) → dTDP(3-) + hydron + alpha-D-FucNAc4-(1->4)-beta-D-ManNAcA-(1->4)-D-GlcNAc-undecaprenyl diphosphate(3-)  (cytosol)
   Genes: FOMECMBE_02794

242. Acyl-(acyl carrier protein):phosphate acyltransferase (C14:1) (__Ecoli_panGEMs__ACPPAT141)
   hydron + phosphate + Cis-tetradec-7-enoyl-[acyl-carrier protein] (n-C14:1) → Acyl carrier protein + Tetradecanoyl-phosphate (n-C14:1)  (cytosol)
   Genes: FOMECMBE_00932 and FOMECMBE_00936

243. Acyl-phosphate:glycerol-3-phosphate acyltransferase (C14:1) (__Ecoli_panGEMs__APG3PAT141)
   sn-glycerol 3-phosphate(2-) + Tetradecanoyl-phosphate (n-C14:1) → 1-tetradec-7-enoyl-sn-glycerol 3-phosphate + hydron + phosphate  (cytosol)
   Genes: FOMECMBE_03544

244. Acyl-(acyl carrier protein):phosphate acyltransferase (C16:1) (__Ecoli_panGEMs__ACPPAT161)
   hydron + Cis-hexadec-9-enoyl-[acyl-carrier protein] (n-C16:1) + phosphate → Acyl carrier protein + Hexadecanoyl-phosphate (n-C16:1)  (cytosol)
   Genes: FOMECMBE_00932 and FOMECMBE_00936

245. Acyl-phosphate:glycerol-3-phosphate acyltransferase (C16:1) (__Ecoli_panGEMs__APG3PAT161)
   sn-glycerol 3-phosphate(2-) + Hexadecanoyl-phosphate (n-C16:1) → 1-hexadec-9-enoyl-sn-glycerol 3-phosphate + hydron + phosphate  (cytosol)
   Genes: FOMECMBE_03544

246. ISC [4Fe-4S] Reduction (__Ecoli_panGEMs__I4FE4SR)
   FADH2(2-) + 2 hydron + IscU with two bound [2Fe-2S] clusters → FAD + IscU with bound [4Fe-4S] cluster  (cytosol)
   Genes: FOMECMBE_04114

247. ISC [4Fe-4S] Transfer (__Ecoli_panGEMs__I4FE4ST)
   4 hydron + IscU with bound [4Fe-4S] cluster → tetra-mu3-sulfido-tetrairon(2+) + IscU scaffold protein  (cytosol)
   Genes: FOMECMBE_04114 and FOMECMBE_04115

248. Iron-sulfur cluster damage (peroxide, spontaneous) (__Ecoli_panGEMs__FESD1s)
   2 tetra-mu3-sulfido-tetrairon(2+) + hydrogen peroxide + 2 hydron → 2 [3Fe-4S] damaged iron-sulfur cluster + 2 iron(3+) + 2 H2O  (cytosol)
   Genes: none (spontaneous)

249. Iron-sulfur cluster repair (__Ecoli_panGEMs__FESR)
   [3Fe-4S] damaged iron-sulfur cluster + iron(2+) → tetra-mu3-sulfido-tetrairon(2+)  (cytosol)
   Genes: FOMECMBE_02368

250. Iron-sulfur cluster damage (nitrous oxide, spontaneous) (__Ecoli_panGEMs__FESD2s)
   2 tetra-mu3-sulfido-tetrairon(2+) + 2 hydron + 2 nitric oxide → 2 [3Fe-4S] damaged iron-sulfur cluster + 2 iron(3+) + H2O + dinitrogen oxide  (cytosol)
   Genes: none (spontaneous)

251. ISC [2Fe-2S] regeneration (__Ecoli_panGEMs__I2FE2SR)
   [2Fe-1S] desulfurated iron-sulfur cluster + IscS with bound sulfur + IscU scaffold protein → 4 hydron + IscS sulfur acceptor protein + IscU with bound [2Fe-2S] cluster  (cytosol)
   Genes: FOMECMBE_04114 and FOMECMBE_04113

252. ISC [2Fe-2S] Transfer (__Ecoli_panGEMs__I2FE2ST)
   4 hydron + IscU with bound [2Fe-2S] cluster → di-mu-sulfido-diiron(2+) + IscU scaffold protein  (cytosol)
   Genes: FOMECMBE_04114 and FOMECMBE_04115

253. ISC [2Fe-2S] Synthesis II (__Ecoli_panGEMs__I2FE2SS2)
   FADH2(2-) + 2 iron(2+) + 2 IscS with bound sulfur + IscU with bound [2Fe-2S] cluster → FAD + 6 hydron + 2 IscS sulfur acceptor protein + IscU with two bound [2Fe-2S] clusters  (cytosol)
   Genes: FOMECMBE_04113 and FOMECMBE_04114

254. Aminomethyltransferase (THFAT:2)
   (6S)-5-formyltetrahydrofolate(2-) + hydron → H2O + (6R)-5,10-methenyltetrahydrofolate  (cytosol)
   Genes: FOMECMBE_03741

255. Acyl-(acyl carrier protein):phosphate acyltransferase (C12:0) (__Ecoli_panGEMs__ACPPAT120)
   Dodecanoyl-ACP (n-C12:0ACP) + hydron + phosphate → Acyl carrier protein + Dodecanoly-phosphate (n-C12:0)  (cytosol)
   Genes: FOMECMBE_00932 and FOMECMBE_00936

256. Acyl-phosphate:glycerol-3-phosphate acyltransferase (C12:0) (__Ecoli_panGEMs__APG3PAT120)
   Dodecanoly-phosphate (n-C12:0) + sn-glycerol 3-phosphate(2-) → 1-lauroyl-sn-glycerol 3-phosphate(2-) + hydron + phosphate  (cytosol)
   Genes: FOMECMBE_03544

257. Acyl-(acyl carrier protein):phosphate acyltransferase (C16:0) (__Ecoli_panGEMs__ACPPAT160)
   hydron + Palmitoyl-ACP (n-C16:0ACP) + phosphate → Acyl carrier protein + Hexadecanoyl-phosphate (n-C16:0)  (cytosol)
   Genes: FOMECMBE_00932 and FOMECMBE_00936

258. Acylphosphatase (C16:0) (__Ecoli_panGEMs__APH160)
   H2O + Hexadecanoyl-phosphate (n-C16:0) → 2 hydron + hexadecanoate + phosphate  (cytosol)
   Genes: FOMECMBE_01110

259. Dihydropteridine reductase (__Ecoli_panGEMs__DHPTDNR)
   6,7-Dihydropteridine + 3 hydron + NADPH(4-) → NADP(3-) + 5,6,7,8-tetrahydropteridine  (cytosol)
   Genes: FOMECMBE_01510

260. Dihydropteridine reductase (NADH) (__Ecoli_panGEMs__DHPTDNRN)
   6,7-Dihydropteridine + 3 hydron + NADH(2-) → NAD(1-) + 5,6,7,8-tetrahydropteridine  (cytosol)
   Genes: FOMECMBE_01510

261. Thiazole phosphate synthesis (__Ecoli_panGEMs__THZPSN3)
   ATP(4-) + dehydroglycinate + 1-deoxy-D-xylulose 5-phosphate(2-) + hydron + IscS with bound sulfur + NADPH(4-) → 4-methyl-5-(2-phosphonatooxyethyl)thiazole(2-) + adenosine 5'-monophosphate(2-) + CO2 + 2 H2O + IscS sulfur acceptor protein + NADP(3-) + diphosphate(3-)  (cytosol)
   Genes: FOMECMBE_01704 and FOMECMBE_02601 and FOMECMBE_04113 and FOMECMBE_02598 and FOMECMBE_02599

262. Octanoate non-lipoylated apo domain ligase (__Ecoli_panGEMs__OCTNLL)
   ATP(4-) + hydron + octanoate → adenosine 5'-monophosphate(2-) + Octanoate (protein bound) + diphosphate(3-)  (cytosol)
   Genes: FOMECMBE_02208

263. ATP:L-threonyl,HCO3- adenylyltransferase (__Ecoli_panGEMs__R10463)
   ATP(4-) + hydron + Ecoli_panGEMs__h2co3 + L-threonine zwitterion → Ecoli_panGEMs__C20641 + H2O + diphosphate(3-)  (cytosol)
   Genes: FOMECMBE_03333

264. L-threonylcarbamoyladenylate:adenine37 in tRNA N6-L-threonylcarbamoyltransferase (__Ecoli_panGEMs__R10648)
   Ecoli_panGEMs__C17324 + Ecoli_panGEMs__C20641 → Ecoli_panGEMs__C20751 + adenosine 5'-monophosphate(2-)  (cytosol)
   Genes: FOMECMBE_03539

265. 2-acyl-glycerophospho-glycerol acyltransferase (n-C16:0) (__Ecoli_panGEMs__2AGPGAT160)
   2-Acyl-sn-glycero-3-phosphoglycerol (n-C16:0) + ATP(4-) + hexadecanoate → adenosine 5'-monophosphate(2-) + Phosphatidylglycerol (dihexadecanoyl, n-C16:0) + diphosphate(3-)  (cytosol)
   Genes: FOMECMBE_03832

266. Lysophospholipase L2 (acyltransferase, 2-acyl-glycerophosphoglycerol, n-C16:0) (__Ecoli_panGEMs__LPLIPAL2ATG160)
   2-Acyl-sn-glycero-3-phosphoglycerol (n-C16:0) + Phosphatidylglycerol (dihexadecanoyl, n-C16:0) → Acyl phosphatidylglycerol (n-C16:0) + sn-glycero-3-phosphoglycerol(1-)  (cytosol)
   Genes: FOMECMBE_02761

267. Lysophospholipase L2 (acyltransferase, 2-acyl-glycerophosphoethanolamine, n-C16:0) (__Ecoli_panGEMs__LPLIPAL2ATE160)
   2-hexadecanoyl-sn-glycero-3-phosphoethanolamine zwitterion + Phosphatidylglycerol (dihexadecanoyl, n-C16:0) → Acyl phosphatidylglycerol (n-C16:0) + glycerophosphatidylethanolamine  (cytosol)
   Genes: FOMECMBE_02761

268. Acyl-phosphate:glycerol-3-phosphate acyltransferase (C16:0) (__Ecoli_panGEMs__APG3PAT160)
   sn-glycerol 3-phosphate(2-) + Hexadecanoyl-phosphate (n-C16:0) → 1-palmitoyl-sn-glycerol 3-phosphate(2-) + hydron + phosphate  (cytosol)
   Genes: FOMECMBE_03544

269. Acylphosphatase (C12:0) (__Ecoli_panGEMs__APH120)
   Dodecanoly-phosphate (n-C12:0) + H2O → dodecanoate + 2 hydron + phosphate  (cytosol)
   Genes: FOMECMBE_01110

270. Acylphosphatase (C16:1) (__Ecoli_panGEMs__APH161)
   H2O + Hexadecanoyl-phosphate (n-C16:1) → 2 hydron + palmitoleate + phosphate  (cytosol)
   Genes: FOMECMBE_01110

271. 2-acyl-glycerophospho-ethanolamine acyltransferase (n-C16:1) (__Ecoli_panGEMs__2AGPEAT161)
   2-Acyl-sn-glycero-3-phosphoethanolamine (n-C16:1) + ATP(4-) + palmitoleate → adenosine 5'-monophosphate(2-) + Phosphatidylethanolamine (dihexadec-9enoyl, n-C16:1) + diphosphate(3-)  (cytosol)
   Genes: FOMECMBE_03832

272. 2-acyl-glycerophospho-glycerol acyltransferase (n-C16:1) (__Ecoli_panGEMs__2AGPGAT161)
   2-Acyl-sn-glycero-3-phosphoglycerol (n-C16:1) + ATP(4-) + palmitoleate → adenosine 5'-monophosphate(2-) + Phosphatidylglycerol (dihexadec-9-enoyl, n-C16:1) + diphosphate(3-)  (cytosol)
   Genes: FOMECMBE_03832

273. Lysophospholipase L2 (acyltransferase, 2-acyl-glycerophosphoglycerol, n-C16:1) (__Ecoli_panGEMs__LPLIPAL2ATG161)
   2-Acyl-sn-glycero-3-phosphoglycerol (n-C16:1) + Phosphatidylglycerol (dihexadec-9-enoyl, n-C16:1) → Acyl phosphatidylglycerol (n-C16:1) + sn-glycero-3-phosphoglycerol(1-)  (cytosol)
   Genes: FOMECMBE_02761

274. Cyclopropane fatty acid synthase (Phosphatidylglycerol, n-C16:0) (__Ecoli_panGEMs__CFAS160G)
   2 (S)-S-adenosyl-L-methionine + Phosphatidylglycerol (dihexadec-9-enoyl, n-C16:1) → 2 S-adenosyl-L-homocysteine zwitterion + Cyclopropane phosphatidylglycerol (dihexadec-9,10-cyclo-anoyl, n-C16:0 cyclo) + 2 hydron  (cytosol)
   Genes: FOMECMBE_00459

275. Lysophospholipase L2 (acyltransferase, 2-acyl-glycerophosphoethanolamine, n-C16:1) (__Ecoli_panGEMs__LPLIPAL2ATE161)
   2-Acyl-sn-glycero-3-phosphoethanolamine (n-C16:1) + Phosphatidylglycerol (dihexadec-9-enoyl, n-C16:1) → Acyl phosphatidylglycerol (n-C16:1) + glycerophosphatidylethanolamine  (cytosol)
   Genes: FOMECMBE_02761

276. Acylphosphatase (C14:1) (__Ecoli_panGEMs__APH141)
   H2O + Tetradecanoyl-phosphate (n-C14:1) → 2 hydron + phosphate + myristoleate  (cytosol)
   Genes: FOMECMBE_01110

277. 2-acyl-glycerophospho-ethanolamine acyltransferase (n-C14:1) (__Ecoli_panGEMs__2AGPEAT141)
   2-Acyl-sn-glycero-3-phosphoethanolamine (n-C14:1) + ATP(4-) + myristoleate → adenosine 5'-monophosphate(2-) + Phosphatidylethanolamine (ditetradec-7-enoyl, n-C14:1) + diphosphate(3-)  (cytosol)
   Genes: FOMECMBE_03832

278. 2-acyl-glycerophospho-glycerol acyltransferase (n-C14:1) (__Ecoli_panGEMs__2AGPGAT141)
   2-Acyl-sn-glycero-3-phosphoglycerol (n-C14:1) + ATP(4-) + myristoleate → adenosine 5'-monophosphate(2-) + Phosphatidylglycerol (ditetradec-7-enoyl, n-C14:1) + diphosphate(3-)  (cytosol)
   Genes: FOMECMBE_03832

279. Lysophospholipase L2 (acyltransferase, 2-acyl-glycerophosphoglycerol, n-C14:1) (__Ecoli_panGEMs__LPLIPAL2ATG141)
   2-Acyl-sn-glycero-3-phosphoglycerol (n-C14:1) + Phosphatidylglycerol (ditetradec-7-enoyl, n-C14:1) → Acyl phosphatidylglycerol (n-C14:1) + sn-glycero-3-phosphoglycerol(1-)  (cytosol)
   Genes: FOMECMBE_02761

280. Lysophospholipase L2 (acyltransferase, 2-acyl-glycerophosphoethanolamine, n-C14:1) (__Ecoli_panGEMs__LPLIPAL2ATE141)
   2-Acyl-sn-glycero-3-phosphoethanolamine (n-C14:1) + Phosphatidylglycerol (ditetradec-7-enoyl, n-C14:1) → Acyl phosphatidylglycerol (n-C14:1) + glycerophosphatidylethanolamine  (cytosol)
   Genes: FOMECMBE_02761

281. acetyl-CoA:L-phenylalanine N-acetyltransferase (__Ecoli_panGEMs__R00693)
   acetyl-CoA(4-) + L-phenylalanine zwitterion → Ecoli_panGEMs__C03519 + coenzyme A(4-)  (cytosol)
   Genes: FOMECMBE_03191

282. Rhamanosyl-N-acetylglucosamyl-undecaprenyl diphosphate O-acetyltransferase (LPS O16 antigen biosynthesis) (__Ecoli_panGEMs__O16AT)
   acetyl-CoA(4-) + Rhamanosyl-N-acetylglucosamyl-undecaprenyl diphosphate → O-acetyl-rhamanosyl-N-acetylglucosamyl-undecaprenyl diphosphate + coenzyme A(4-)  (cytosol)
   Genes: GAP

283. Glucosyltransferase I (LPS O16 antigen biosynthesis) (__Ecoli_panGEMs__O16GLCT1)
   O-acetyl-rhamanosyl-N-acetylglucosamyl-undecaprenyl diphosphate + UDP-alpha-D-glucose(2-) → Glucosyl-O-acetyl-rhamanosyl-N-acetylglucosamyl-undecaprenyl diphosphate + hydron + UDP(3-)  (cytosol)
   Genes: GAP

284. Galactofuranosyltransferase (LPS O16 antigen biosynthesis) (__Ecoli_panGEMs__O16GALFT)
   Glucosyl-O-acetyl-rhamanosyl-N-acetylglucosamyl-undecaprenyl diphosphate + UDP-alpha-D-galactofuranose(2-) → Galactofuranosyl-glucosyl-O-acetyl-rhamanosyl-N-acetylglucosamyl-undecaprenyl diphosphate + hydron + UDP(3-)  (cytosol)
   Genes: GAP

285. Glucosyltransferase II (LPS O16 antigen biosynthesis) (__Ecoli_panGEMs__O16GLCT2)
   Galactofuranosyl-glucosyl-O-acetyl-rhamanosyl-N-acetylglucosamyl-undecaprenyl diphosphate + UDP-alpha-D-glucose(2-) → hydron + O16 antigen undecaprenyl diphosphate + UDP(3-)  (cytosol)

286. Poly-?-1,6-N-acetyl-D-glucosamine synthase (__Ecoli_panGEMs__PUACGAMS)
   Poly-?-1,6-N-acetyl-D-glucosamine + UDP(3-) ⇌ UDP-N-acetyl-alpha-D-glucosamine(2-)  (cytosol)
   Genes: FOMECMBE_01058 and FOMECMBE_01057

287. Acylphosphatase (C14:0) (__Ecoli_panGEMs__APH140)
   H2O + Tetradecanoyl-phosphate (n-C14:0) → 2 hydron + phosphate + tetradecanoate  (cytosol)
   Genes: FOMECMBE_01110

288. 2-acyl-glycerophospho-ethanolamine acyltransferase (n-C14:0) (__Ecoli_panGEMs__2AGPEAT140)
   PE(0:0/14:0) + ATP(4-) + tetradecanoate → adenosine 5'-monophosphate(2-) + Phosphatidylethanolamine (ditetradecanoyl, n-C14:0) + diphosphate(3-)  (cytosol)
   Genes: FOMECMBE_03832

289. 2-acyl-glycerophospho-glycerol acyltransferase (n-C14:0) (__Ecoli_panGEMs__2AGPGAT140)
   2-Acyl-sn-glycero-3-phosphoglycerol (n-C14:0) + ATP(4-) + tetradecanoate → adenosine 5'-monophosphate(2-) + Phosphatidylglycerol (ditetradecanoyl, n-C14:0) + diphosphate(3-)  (cytosol)
   Genes: FOMECMBE_03832

290. Lysophospholipase L2 (acyltransferase, 2-acyl-glycerophosphoglycerol, n-C14:0) (__Ecoli_panGEMs__LPLIPAL2ATG140)
   2-Acyl-sn-glycero-3-phosphoglycerol (n-C14:0) + Phosphatidylglycerol (ditetradecanoyl, n-C14:0) → Acyl phosphatidylglycerol (n-C14:0) + sn-glycero-3-phosphoglycerol(1-)  (cytosol)
   Genes: FOMECMBE_02761

291. Lysophospholipase L2 (acyltransferase, 2-acyl-glycerophosphoethanolamine, n-C14:0) (__Ecoli_panGEMs__LPLIPAL2ATE140)
   PE(0:0/14:0) + Phosphatidylglycerol (ditetradecanoyl, n-C14:0) → Acyl phosphatidylglycerol (n-C14:0) + glycerophosphatidylethanolamine  (cytosol)
   Genes: FOMECMBE_02761

292. SUF Cysteine desulfuration (__Ecoli_panGEMs__SCYSDS)
   L-cysteine zwitterion + SufSE sulfur acceptor complex → L-alanine + SufSE with bound sulfur  (cytosol)
   Genes: FOMECMBE_00440 and FOMECMBE_00441

293. Ferrichrome reductase (__Ecoli_panGEMs__FECRMR1)
   FADH2(2-) + 2 Ferrichrome → FAD + 2 iron(2+) + 2 Ferrichrome minus Fe(III) + 2 hydron  (cytosol)

294. Aerobactin reductase (__Ecoli_panGEMs__ARBTNR1)
   2 Aerobactin + FADH2(2-) → 2 aerobactinate(3-) + FAD + 2 iron(2+) + 2 hydron  (cytosol)

295. Ferroxamine reductase (__Ecoli_panGEMs__FEOXAMR1)
   FADH2(2-) + 2 Generic ferrioxamine-Fe-III → FAD + 2 iron(2+) + 2 Ferroxamine minus Fe(3) + 2 hydron  (cytosol)
   Genes: FOMECMBE_02227

296. Fe(III)hydroxamate reductase (__Ecoli_panGEMs__FE3HOXR1)
   FADH2(2-) + 2 Fe(III)hydroxamate → FAD + 2 iron(2+) + 2 Fe(III)hydoxamate, unloaded + 2 hydron  (cytosol)

297. Coprogen(Fe(III)) reductase (__Ecoli_panGEMs__CPGNR1)
   2 Coprogen + FADH2(2-) → 2 Coprogen unloaded (no Fe(III)) + FAD + 2 iron(2+) + 2 hydron  (cytosol)

298. Acyl-CoA dehydrogenase (hexadecanoyl-CoA) (__Ecoli_panGEMs__ACOAD7f)
   FAD + palmitoyl-CoA(4-) ⇌ FADH2(2-) + (E)-hexadec-2-enoyl-CoA(4-)  (cytosol)
   Genes: FOMECMBE_01885

299. Acyl-CoA dehydrogenase (octadecanoyl-CoA) (__Ecoli_panGEMs__ACOAD8f)
   FAD + stearoyl-CoA(4-) ⇌ FADH2(2-) + trans-2-octadecenoyl-CoA(4-)  (cytosol)
   Genes: FOMECMBE_01885

300. Acyl-CoA dehydrogenase (dodecanoyl-CoA) (__Ecoli_panGEMs__ACOAD5f)
   lauroyl-CoA(4-) + FAD ⇌ trans-dodec-2-enoyl-CoA(4-) + FADH2(2-)  (cytosol)
   Genes: FOMECMBE_01885

301. Acyl-CoA dehydrogenase (octanoyl-CoA) (__Ecoli_panGEMs__ACOAD3f)
   FAD + octanoyl-CoA(4-) ⇌ FADH2(2-) + trans-oct-2-enoyl-CoA(4-)  (cytosol)
   Genes: FOMECMBE_01885

302. Acyl-CoA dehydrogenase (hexanoyl-CoA) (__Ecoli_panGEMs__ACOAD2f)
   FAD + hexanoyl-CoA(4-) ⇌ FADH2(2-) + trans-hex-2-enoyl-CoA(4-)  (cytosol)
   Genes: FOMECMBE_01885

303. Acyl-CoA dehydrogenase (decanoyl-CoA) (__Ecoli_panGEMs__ACOAD4f)
   decanoyl-CoA(4-) + FAD ⇌ trans-dec-2-enoyl-CoA(4-) + FADH2(2-)  (cytosol)
   Genes: FOMECMBE_01885

304. Acyl-CoA dehydrogenase (tetradecanoyl-CoA) (__Ecoli_panGEMs__ACOAD6f)
   FAD + myristoyl-CoA(4-) ⇌ FADH2(2-) + trans-tetradec-2-enoyl-CoA(4-)  (cytosol)
   Genes: FOMECMBE_01885

305. Acyl-CoA dehydrogenase (butanoyl-CoA) (__Ecoli_panGEMs__ACOAD1fr)
   crotonoyl-CoA(4-) + FADH2(2-) → butyryl-CoA(4-) + FAD  (cytosol)
   Genes: FOMECMBE_00425

306. Acyl-CoA dehydrogenase (butanoyl-CoA) (__Ecoli_panGEMs__ACOAD1fr:2)
   butyryl-CoA(4-) + FAD → crotonoyl-CoA(4-) + FADH2(2-)  (cytosol)
   Genes: FOMECMBE_01885

307. Acylphosphatase (C18:0) (__Ecoli_panGEMs__APH180)
   H2O + Octadecanoyl-phosphate (n-C18:0) → 2 hydron + octadecanoate + phosphate  (cytosol)
   Genes: FOMECMBE_01110

308. 2-acyl-glycerophospho-glycerol acyltransferase (n-C18:0) (__Ecoli_panGEMs__2AGPGAT180)
   2-Acyl-sn-glycero-3-phosphoglycerol (n-C18:0) + ATP(4-) + octadecanoate → adenosine 5'-monophosphate(2-) + Phosphatidylglycerol (dioctadecanoyl, n-C18:0) + diphosphate(3-)  (cytosol)
   Genes: FOMECMBE_03832

309. Phosphatidylglycerol synthase (n-C14:1) (__Ecoli_panGEMs__PGSA141)
   CDP-1,2-ditetradec-7-enoylglycerol + sn-glycerol 3-phosphate(2-) → cytidine 5'-monophosphate(2-) + hydron + Phosphatidylglycerophosphate (ditetradec-7-enoyl, n-C14:1)  (cytosol)
   Genes: FOMECMBE_00191

310. Phosphatidylglycerol phosphate phosphatase (n-C14:1) (__Ecoli_panGEMs__PGPP141)
   H2O + Phosphatidylglycerophosphate (ditetradec-7-enoyl, n-C14:1) → Phosphatidylglycerol (ditetradec-7-enoyl, n-C14:1) + phosphate  (cytosol)
   Genes: FOMECMBE_01710 or FOMECMBE_00764

311. Phosphatidylserine syntase (n-C14:1) (__Ecoli_panGEMs__PSSA141)
   CDP-1,2-ditetradec-7-enoylglycerol + L-serine → cytidine 5'-monophosphate(2-) + hydron + Phosphatidylserine (ditetradec-7-enoyl, n-C14:1)  (cytosol)
   Genes: FOMECMBE_04058

312. Phosphatidylserine syntase (n-C18:0) (__Ecoli_panGEMs__PSSA180)
   CDP-1,2-dioctadecanoylglycerol + L-serine → cytidine 5'-monophosphate(2-) + hydron + Phosphatidylserine (dioctadecanoyl, n-C18:0)  (cytosol)
   Genes: FOMECMBE_04058

313. CDP-Diacylglycerol pyrophostatase (n-C18:0) (__Ecoli_panGEMs__CDAPPA180)
   CDP-1,2-dioctadecanoylglycerol + H2O → cytidine 5'-monophosphate(2-) + 2 hydron + 1,2-dioctadecanoyl-sn-glycerol 3-phosphate  (cytosol)
   Genes: FOMECMBE_02675

314. Phosphatidate phosphatase (n-C18:0) (__Ecoli_panGEMs__PAPA180)
   H2O + 1,2-dioctadecanoyl-sn-glycerol 3-phosphate → 1,2-dioctadecanoyl-sn-glycerol + phosphate  (cytosol)
   Genes: FOMECMBE_00764

315. Diacylglycerol kinase (n-C18:0) (__Ecoli_panGEMs__DAGK180)
   1,2-dioctadecanoyl-sn-glycerol + ATP(4-) → ADP(3-) + hydron + 1,2-dioctadecanoyl-sn-glycerol 3-phosphate  (cytosol)
   Genes: FOMECMBE_02533

316. CDP-Diacylglycerol pyrophostatase (n-C14:0) (__Ecoli_panGEMs__CDAPPA140)
   CDP-1,2-ditetradecanoylglycerol + H2O → cytidine 5'-monophosphate(2-) + 2 hydron + 1,2-dimyrsitoylphosphatidate(2-)  (cytosol)
   Genes: FOMECMBE_02675

317. Phosphatidylglycerol synthase (n-C14:0) (__Ecoli_panGEMs__PGSA140)
   CDP-1,2-ditetradecanoylglycerol + sn-glycerol 3-phosphate(2-) → cytidine 5'-monophosphate(2-) + hydron + Phosphatidylglycerophosphate (ditetradecanoyl, n-C14:0)  (cytosol)
   Genes: FOMECMBE_00191

318. Phosphatidylglycerol phosphate phosphatase (n-C14:0) (__Ecoli_panGEMs__PGPP140)
   H2O + Phosphatidylglycerophosphate (ditetradecanoyl, n-C14:0) → Phosphatidylglycerol (ditetradecanoyl, n-C14:0) + phosphate  (cytosol)
   Genes: FOMECMBE_01710 or FOMECMBE_00764

319. Lipid A disaccaride synthase (__Ecoli_panGEMs__LPADSS)
   lipid X(2-) + UDP-2,3-bis(3-hydroxytetradecanoyl)glucosamine → hydron + 2,3,2',3'-tetrakis(3-hydroxytetradecanoyl)-alpha-D-glucosaminyl-1,6-beta-D-glucosamine 1-phosphate(2-) + UDP(3-)  (cytosol)
   Genes: FOMECMBE_02014

320. 3-hydroxyacyl-[acyl-carrier-protein] dehydratase (n-C14:0) (__Ecoli_panGEMs__3HAD140)
   (R)-3-Hydroxytetradecanoyl-[acyl-carrier protein] → H2O + Trans-Tetradec-2-enoyl-[acyl-carrier protein]  (cytosol)
   Genes: FOMECMBE_01124 or FOMECMBE_02016

321. Phosphatidylglycerol synthase (n-C18:1) (__Ecoli_panGEMs__PGSA181)
   CDP-1,2-dioctadec-11-enoylglycerol + sn-glycerol 3-phosphate(2-) → cytidine 5'-monophosphate(2-) + hydron + Phosphatidylglycerophosphate (dioctadec-11-enoyl, n-C18:1)  (cytosol)
   Genes: FOMECMBE_00191

322. Phosphatidylglycerol phosphate phosphatase (n-C18:1) (__Ecoli_panGEMs__PGPP181)
   H2O + Phosphatidylglycerophosphate (dioctadec-11-enoyl, n-C18:1) → Phosphatidylglycerol (dioctadec-11-enoyl, n-C18:1) + phosphate  (cytosol)
   Genes: FOMECMBE_00764 or FOMECMBE_01710

323. Lysophospholipase L2 (acyltransferase, 2-acyl-glycerophosphoglycerol, n-C18:1) (__Ecoli_panGEMs__LPLIPAL2ATG181)
   2-Acyl-sn-glycero-3-phosphoglycerol (n-C18:1) + Phosphatidylglycerol (dioctadec-11-enoyl, n-C18:1) → Acyl phosphatidylglycerol (n-C18:1) + sn-glycero-3-phosphoglycerol(1-)  (cytosol)
   Genes: FOMECMBE_02761

324. Lysophospholipase L2 (acyltransferase, 2-acyl-glycerophosphoethanolamine, n-C18:1) (__Ecoli_panGEMs__LPLIPAL2ATE181)
   2-Acyl-sn-glycero-3-phosphoethanolamine (n-C18:1) + Phosphatidylglycerol (dioctadec-11-enoyl, n-C18:1) → Acyl phosphatidylglycerol (n-C18:1) + glycerophosphatidylethanolamine  (cytosol)
   Genes: FOMECMBE_02761

325. Cyclopropane fatty acid synthase (Phosphatidylglycerol, n-C18:0) (__Ecoli_panGEMs__CFAS180G)
   2 (S)-S-adenosyl-L-methionine + Phosphatidylglycerol (dioctadec-11-enoyl, n-C18:1) → 2 S-adenosyl-L-homocysteine zwitterion + Cyclopropane phosphatidylglycerol (dioctadec-11,12-cyclo-anoyl, n-C18:0 cyclo) + 2 hydron  (cytosol)
   Genes: FOMECMBE_00459

326. Phosphatidylserine syntase (n-C18:1) (__Ecoli_panGEMs__PSSA181)
   CDP-1,2-dioctadec-11-enoylglycerol + L-serine → cytidine 5'-monophosphate(2-) + hydron + Phosphatidylserine (dioctadec-11-enoyl, n-C18:1)  (cytosol)
   Genes: FOMECMBE_04058

327. Ribonucleoside-diphosphate reductase (GDP) (glutaredoxin) (__Ecoli_panGEMs__RNDR2b)
   GDP(3-) + Glutaredoxin (reduced) → dGDP(3-) + Glutaredoxin (oxidized) + H2O  (cytosol)
   Genes: (FOMECMBE_01232 and FOMECMBE_03990 and FOMECMBE_03989) or (FOMECMBE_03990 and FOMECMBE_03989 and FOMECMBE_00961) or (FOMECMBE_03990 and FOMECMBE_03989 and FOMECMBE_00467) or (FOMECMBE_03990 and FOMECMBE_03989 and FOMECMBE_02991)

328. Phosphatidylserine syntase (n-C16:1) (__Ecoli_panGEMs__PSSA161)
   CDP-1,2-dihexadec-9-enoylglycerol + L-serine → cytidine 5'-monophosphate(2-) + hydron + Phosphatidylserine (dihexadec-9-enoyl, n-C16:1)  (cytosol)
   Genes: FOMECMBE_04058

329. Phosphatidylglycerol synthase (n-C16:1) (__Ecoli_panGEMs__PGSA161)
   CDP-1,2-dihexadec-9-enoylglycerol + sn-glycerol 3-phosphate(2-) → cytidine 5'-monophosphate(2-) + hydron + Phosphatidylglycerophosphate (dihexadec-9-enoyl, n-C16:1)  (cytosol)
   Genes: FOMECMBE_00191

330. Phosphatidylglycerol phosphate phosphatase (n-C16:1) (__Ecoli_panGEMs__PGPP161)
   H2O + Phosphatidylglycerophosphate (dihexadec-9-enoyl, n-C16:1) → Phosphatidylglycerol (dihexadec-9-enoyl, n-C16:1) + phosphate  (cytosol)
   Genes: FOMECMBE_01710 or FOMECMBE_00764

331. FMNH2-dependent monooxygenase (butanesulfonate) (__Ecoli_panGEMs__FDMO4)
   butane-1-sulfonate + FMNH2(2-) + dioxygen → butanal + FMN + H2O + hydron + sulfite  (cytosol)
   Genes: FOMECMBE_01143

332. Fe(III)hydroxamate reductase (__Ecoli_panGEMs__FE3HOXR2)
   2 Fe(III)hydroxamate + FMNH2(2-) → 2 iron(2+) + 2 Fe(III)hydoxamate, unloaded + FMN + 2 hydron  (cytosol)

333. FMNH2-dependent monooxygenase (sulfoacetate) (__Ecoli_panGEMs__FDMO6)
   FMNH2(2-) + dioxygen + sulfonatoacetate → FMN + glyoxylate + H2O + hydron + sulfite  (cytosol)
   Genes: FOMECMBE_01143

334. Ferrichrome reductase (__Ecoli_panGEMs__FECRMR2)
   2 Ferrichrome + FMNH2(2-) → 2 iron(2+) + 2 Ferrichrome minus Fe(III) + FMN + 2 hydron  (cytosol)

335. Aerobactin reductase (__Ecoli_panGEMs__ARBTNR2)
   2 Aerobactin + FMNH2(2-) → 2 aerobactinate(3-) + 2 iron(2+) + FMN + 2 hydron  (cytosol)

336. Ferroxamine reductase (__Ecoli_panGEMs__FEOXAMR2)
   2 Generic ferrioxamine-Fe-III + FMNH2(2-) → 2 iron(2+) + 2 Ferroxamine minus Fe(3) + FMN + 2 hydron  (cytosol)
   Genes: FOMECMBE_02227

337. Fe-enterobactin reduction (Fe(III)-unloading) (__Ecoli_panGEMs__FEENTERR2)
   2 Fe-enterobactin + FMNH2(2-) → 2 enterobactin + 2 iron(2+) + FMN + 2 hydron  (cytosol)

338. FMNH2-dependent monooxygenase (methanesulfonate) (__Ecoli_panGEMs__FDMO2)
   FMNH2(2-) + methanesulfonate + dioxygen → formaldehyde + FMN + H2O + hydron + sulfite  (cytosol)
   Genes: FOMECMBE_01143

339. Coprogen(Fe(III)) reductase (__Ecoli_panGEMs__CPGNR2)
   2 Coprogen + FMNH2(2-) → 2 Coprogen unloaded (no Fe(III)) + 2 iron(2+) + FMN + 2 hydron  (cytosol)

340. Dihydroneopterin aldolase reversible (__Ecoli_panGEMs__DHNPA2r)
   Dihydroneopterin ⇌ 2-amino-6-(hydroxymethyl)-7,8-dihydropteridin-4-ol + (Z)-1,2-ethenediol  (cytosol)
   Genes: FOMECMBE_03545

341. CDP-Diacylglycerol pyrophostatase (n-C12:0) (__Ecoli_panGEMs__CDAPPA120)
   CDP-1,2-didodecanoylglycerol + H2O → cytidine 5'-monophosphate(2-) + 2 hydron + 1,2-didodecanoyl-sn-glycerol 3-phosphate  (cytosol)
   Genes: FOMECMBE_02675

342. Phosphatidylserine syntase (n-C12:0) (__Ecoli_panGEMs__PSSA120)
   CDP-1,2-didodecanoylglycerol + L-serine → cytidine 5'-monophosphate(2-) + hydron + Phosphatidylserine (didodecanoyl, n-C12:0)  (cytosol)
   Genes: FOMECMBE_04058

343. Acyl-phosphate:glycerol-3-phosphate acyltransferase (C18:1) (__Ecoli_panGEMs__APG3PAT181)
   sn-glycerol 3-phosphate(2-) + Octadecanoyl-phosphate (n-C18:1) → 1-octadec-11-enoyl-sn-glycerol 3-phosphate + hydron + phosphate  (cytosol)
   Genes: FOMECMBE_03544

344. Acylphosphatase (C18:1) (__Ecoli_panGEMs__APH181)
   H2O + Octadecanoyl-phosphate (n-C18:1) → 2 hydron + oleate + phosphate  (cytosol)
   Genes: FOMECMBE_01110

345. 2-acyl-glycerophospho-glycerol acyltransferase (n-C18:1) (__Ecoli_panGEMs__2AGPGAT181)
   2-Acyl-sn-glycero-3-phosphoglycerol (n-C18:1) + ATP(4-) + oleate → adenosine 5'-monophosphate(2-) + Phosphatidylglycerol (dioctadec-11-enoyl, n-C18:1) + diphosphate(3-)  (cytosol)
   Genes: FOMECMBE_03832

346. 2-acyl-glycerophospho-ethanolamine acyltransferase (n-C18:1) (__Ecoli_panGEMs__2AGPEAT181)
   2-Acyl-sn-glycero-3-phosphoethanolamine (n-C18:1) + ATP(4-) + oleate → adenosine 5'-monophosphate(2-) + Phosphatidylethanolamine (dioctadec-11-enoyl, n-C18:1) + diphosphate(3-)  (cytosol)
   Genes: FOMECMBE_03832

347. L-methionine-S-oxide reductase (__Ecoli_panGEMs__METSOXR1)
   L-methionine (S)-S-oxide + Reduced thioredoxin → H2O + L-methionine + Oxidized thioredoxin  (cytosol)
   Genes: (FOMECMBE_04061 and FOMECMBE_02358) or (FOMECMBE_02805 and FOMECMBE_02358) or (FOMECMBE_03043 and FOMECMBE_04061) or (FOMECMBE_03043 and FOMECMBE_02805)

348. L-methionine-R-sulfoxide reductase (__Ecoli_panGEMs__METSOXR2)
   L-methionine (R)-S-oxide + Reduced thioredoxin → H2O + L-methionine + Oxidized thioredoxin  (cytosol)
   Genes: (FOMECMBE_04061 and FOMECMBE_00340) or (FOMECMBE_02805 and FOMECMBE_00340) or (FOMECMBE_00286 and FOMECMBE_02805) or (FOMECMBE_00286 and FOMECMBE_04061)

349. Ribonucleoside-diphosphate reductase (GDP) (__Ecoli_panGEMs__RNDR2)
   GDP(3-) + Reduced thioredoxin → dGDP(3-) + H2O + Oxidized thioredoxin  (cytosol)
   Genes: (FOMECMBE_02805 and FOMECMBE_04396 and FOMECMBE_04395) or (FOMECMBE_04061 and FOMECMBE_04396 and FOMECMBE_04395)